Fructose and mannose metabolism in an organism or community that the file does not name
Subsystem of bin6.mdl (vicru93/Community-scale-metabolic-modelling-in-AD), a genome-scale metabolic model of an organism or community that the file does not name. It holds 5 reactions and 10 genes.
The model file names no subsystems; reactions are grouped by the subsystem or pathway that their identifiers have in BiGG, VMH, KEGG or MetaCyc, so a group may be only a fragment of its pathway.

reaction | equation | compartment | EC | gene rule | PMID
GDP-mannose 4,6-hydro-lyase (GDP-4-dehydro-6-deoxy-D-mannose-forming) | GDP-mannose => H2O + GDP-4-dehydro-D-rhamnose | cytosol | 4.2.1.47 | bin6.fa_assembly.RAST.CDS.937_mRNA and bin6.fa_assembly.RAST.CDS.937 | -
GDP-L-fucose:NADP+ 4-oxidoreductase (3,5-epimerizing) | NADP + GDP-L-fucose <=> NADPH + H+ + GDP-4-dehydro-D-rhamnose | cytosol | 1.1.1.271 | bin6.fa_assembly.RAST.CDS.1153 and bin6.fa_assembly.RAST.CDS.1153_mRNA | -
ATP:D-fructose-1-phosphate 6-phosphotransferase | ATP + D-fructose-1-phosphate => ADP + H+ + D-fructose-1,6-bisphosphate | cytosol | 2.7.1.56 | bin6.fa_assembly.RAST.CDS.917 and bin6.fa_assembly.RAST.CDS.917_mRNA | -
rxn02313 | NADPH + H+ + L-Sorbose 1P <=> NADP + Sorbitol 6-phosphate | cytosol | 1.1.1.- | bin6.fa_assembly.RAST.CDS.915 and bin6.fa_assembly.RAST.CDS.915_mRNA | -
D-Fructose 1-phosphate D-glyceraldehyde-3-phosphate-lyase | D-fructose-1-phosphate <=> Glycerone-phosphate + D-Glyceraldehyde | cytosol | 4.1.2.13 | bin6.fa_assembly.RAST.CDS.1939_mRNA and bin6.fa_assembly.RAST.CDS.1939 | -

Genes: bin6.fa_assembly.RAST.CDS.937_mRNA, bin6.fa_assembly.RAST.CDS.937, bin6.fa_assembly.RAST.CDS.917, bin6.fa_assembly.RAST.CDS.917_mRNA, bin6.fa_assembly.RAST.CDS.915, bin6.fa_assembly.RAST.CDS.915_mRNA, bin6.fa_assembly.RAST.CDS.1939_mRNA, bin6.fa_assembly.RAST.CDS.1939, bin6.fa_assembly.RAST.CDS.1153, bin6.fa_assembly.RAST.CDS.1153_mRNA